EMBL GEMs Streptomyces tsukubensis NRRL18488: Alternate Carbon Metabolism
Organism: Streptomyces tsukubensis NRRL18488
77 reactions and 87 genes.
The model file names no subsystems; reactions are grouped by the subsystem or pathway that their identifiers have in BiGG, VMH, KEGG or MetaCyc, so a group may be only a fragment of its pathway.

- H2O + 2-Hydroxyhepta-2-4-dienedioate → 2,4-Dihydroxyhept-2-enedioate in the cytosol. 2hh24dd hydratase, encoded by B7R87_RS06630.
- 2,4-Dihydroxyhept-2-enedioate → Pyruvate + Succinic semialdehyde in the cytosol. 2,4-dihydroxyhept-2-ene-1,7-dioic acid aldolase (EC 4.1.2.52), no gene assigned.
- Methylisocitrate ⇌ Pyruvate + Succinate in the cytosol. Methylisocitrate lyase (EC 4.1.3.30), encoded by prpB.
- 5-Dehydro-D-gluconate + H+ + NADPH ⇌ D-Gluconate + NADP+ in the cytosol. 5-dehydro-D-gluconate reductase (EC 1.1.1.69), encoded by B7R87_RS19485.
- ATP + D-Gluconate → 6-Phospho-D-gluconate + ADP + H+ in the cytosol. Gluconokinase (EC 2.7.1.12), encoded by B7R87_RS05065.
- Arbutin 6-phosphate + H2O → D-Glucose 6-phosphate + Hydroquinone in the cytosol. Arbutin 6-phosphate glucohydrolase (EC 3.2.1.86), encoded by B7R87_RS09470.
- D-Glucose 1-phosphate ⇌ D-Glucose 6-phosphate in the cytosol. Phosphoglucomutase (EC 5.4.2.5), encoded by B7R87_RS19025 or B7R87_RS02255.
- D-Glucose 6-phosphate + UDPglucose → H+ + Alpha,alpha'-Trehalose 6-phosphate + UDP in the cytosol. Alpha,alpha-trehalose-phosphate synthase (UDP-forming) (EC 2.4.1.15), encoded by B7R87_RS13550.
- H2O + Alpha,alpha'-Trehalose 6-phosphate → Phosphate + Trehalose in the cytosol. Trehalose-phosphatase (EC 3.1.3.12), encoded by otsB.
- Trehalose ⇌ Maltose in the cytosol. Maltose trehalose isomerase (EC 5.4.99.16), encoded by treS or B7R87_RS33735.
- N-acetylmuramate 6-phosphate + H2O → N-Acetyl-D-glucosamine 6-phosphate + D-Lactate in the cytosol. N-acetylmuramate 6-phosphate hydrolase (EC 4.2.1.126), encoded by WP_078902290.1.
- N-Acetyl-D-glucosamine 6-phosphate + H2O → Acetate + D-Glucosamine 6-phosphate in the cytosol. N-acetylglucosamine-6-phosphate deacetylase (EC 3.5.1.25), encoded by nagA.
- D-Glucosamine 6-phosphate + H2O → D-Fructose 6-phosphate + Ammonium in the cytosol. Glucosamine-6-phosphate deaminase (EC 3.5.99.6), encoded by nagB.
- D-Mannose 6-phosphate ⇌ D-Fructose 6-phosphate in the cytosol. Mannose-6-phosphate isomerase (EC 5.3.1.8), encoded by manA.
- N-Acetyl-D-mannosamine 6-phosphate ⇌ N-Acetyl-D-glucosamine 6-phosphate in the cytosol. N-acetylmannosamine 6-phosphate epimerase (EC 5.1.3.9), no gene assigned.
- D-Glyceraldehyde + H+ + NADH ⇌ Glycerol + NAD+ in the cytosol. Alcohol dehydrogenase (glycerol) (EC 1.1.1.72), encoded by B7R87_RS30325 or B7R87_RS13010.
- ATP + Glycerol → ADP + Glycerol 3-phosphate + H+ in the cytosol. Glycerol kinase (EC 2.7.1.30), encoded by B7R87_RS31945 or glpK.
- H2O + NAD+ + Phenylacetaldehyde ⇌ 2 H+ + NADH + Phenylacetic acid in the cytosol. Aldehyde dehydrogenase (phenylacetaldehyde, NAD) (EC 1.2.1.5), encoded by B7R87_RS29900 or WP_078902424.1.
- ATP + CoA + Phenylacetic acid → AMP + Phenylacetyl-CoA + Diphosphate in the cytosol. Phenylacetate-CoA ligase (EC 6.2.1.30), encoded by paaK.
- H+ + NADPH + O2 + Phenylacetyl-CoA → H2O + NADP+ + Ring 1,2-epoxyphenylacetyl-CoA in the cytosol. Ring 1,2-phenylacetyl-CoA epoxidase (NADPH), encoded by paaB and paaC and paaD and B7R87_RS16155 and paaA.
- Ring 1,2-epoxyphenylacetyl-CoA ⇌ 2-oxepin-2(3H)-ylideneacetyl-CoA in the cytosol. Ring 1,2-epoxyphenylacetyl-CoA isomerase (oxepin-CoA forming), encoded by chcB.
- 2-oxepin-2(3H)-ylideneacetyl-CoA + 2 H2O + NADP+ → 3-oxo-5,6-dehydrosuberyl-CoA + 2 H+ + NADPH in the cytosol. Oxepin-CoA hydrolase/ 3-oxo-5,6-dehydrosuberyl-CoA semialdehyde dehydrogenase (NADP+), no gene assigned.
- 3-oxo-5,6-dehydrosuberyl-CoA + CoA → 2,3-dehydroadipyl-CoA + Acetyl-CoA in the cytosol. 3-oxo-5,6-dehydrosuberyl-CoA thiolase (EC 2.3.1.223), encoded by B7R87_RS30620 and chcB.
- 2,3-dehydroadipyl-CoA + H2O ⇌ (3S)-3-Hydroxyadipyl-CoA in the cytosol. 2,3-dehydroadipyl-CoA hydratase (EC 4.2.1.17), encoded by B7R87_RS32365 or B7R87_RS27160.
- (3S)-3-Hydroxyadipyl-CoA + NAD+ ⇌ H+ + NADH + 3-Oxoadipyl-CoA in the cytosol. 3-hydroxyadipyl-CoA dehydrogenase (NAD+) (EC 1.1.1.35), no gene assigned.
- Butanal + H2O + NAD+ → Butyrate (n-C4:0) + 2 H+ + NADH in the cytosol. Aldehyde dehydrogenase (butanal, NAD), encoded by B7R87_RS30595 or B7R87_RS18570.
- Allantoate + 2 H+ + 2 H2O → CO2 + 2 Ammonium + (-)-Ureidoglycolate in the cytosol. Allantoate amidohydrolase (EC 3.5.3.9), encoded by B7R87_RS11485.
- N-Acetyl-D-mannosamine + ATP → N-Acetyl-D-mannosamine 6-phosphate + ADP + H+ in the cytosol. N-acetyl-D-mannosamine kinase (EC 2.7.1.60), no gene assigned.
- L-Arginine + H2O → L-Citrulline + Ammonium in the cytosol. Arginine deiminase (EC 3.5.3.6), encoded by ddaH or B7R87_RS26935.
- L-ascorbate-6-phosphate + H2O → 3-keto-L-gulonate-6-phosphate + H+ in the cytosol. L-ascorbate 6-phosphate lactonase (EC 3.1.1.-), encoded by WP_006345400.1.
- 3-keto-L-gulonate-6-phosphate + H+ → CO2 + L-Xylulose 5-phosphate in the cytosol. 3-keto-L-gulonate 6-phosphate decarboxylase (EC 4.1.1.85), no gene assigned.
- L-Xylulose 5-phosphate → L-Ribulose 5-phosphate in the cytosol. L-xylulose 5-phosphate 3-epimerase (EC 5.1.3.22), encoded by B7R87_RS28630.
- L-Ribulose 5-phosphate ⇌ D-Xylulose 5-phosphate in the cytosol. L-ribulose-phosphate 4-epimerase (EC 5.1.3.4), encoded by B7R87_RS30665.
- H2O + 6pgg c → D-Glucose 6-phosphate + D-Glucose in the cytosol. 6-phospho-beta-glucosidase, encoded by B7R87_RS09470.
- D-Glucose ⇌ D-Fructose in the cytosol. Xylose isomerase (EC 5.3.1.5), encoded by xylA.
- H2O + Cyclic diguanosine monophosphate → H+ + 5-Phosphoguanylyl(3->5)guanosine in the cytosol. 3,5-cyclic-nucleotide phosphodiesterase, encoded by B7R87_RS30945 or B7R87_RS25320 or B7R87_RS20780 or B7R87_RS15690 or B7R87_RS10045.
- Diacetylchitobiose-6-phosphate + H2O → N-Acetyl-D-glucosamine + N-Acetyl-D-glucosamine 6-phosphate in the cytosol. Diacetylchitobiose-6-phosphate hydrolase, no gene assigned.
- 2-Dehydro-3-deoxy-D-gluconate + ATP → 2-Dehydro-3-deoxy-D-gluconate 6-phosphate + ADP + H+ in the cytosol. 2-dehydro-3-deoxygluconokinase (EC 2.7.1.45), encoded by WP_078902156.1.
- ATP + Deoxyribose → 2-Deoxy-D-ribose 5-phosphate + ADP + H+ in the cytosol. Deoxyribokinase (EC 2.7.1.15), encoded by rbsK.
- 2-Deoxy-D-ribose 5-phosphate → Acetaldehyde + Glyceraldehyde 3-phosphate in the cytosol. Deoxyribose-phosphate aldolase (EC 4.1.2.4), encoded by deoC.
- Acetaldehyde + H2O + NAD+ → Acetate + 2 H+ + NADH in the cytosol. Aldehyde dehydrogenase (acetaldehyde, NAD) (EC 1.2.1.5), encoded by B7R87_RS30595 or B7R87_RS21040 or B7R87_RS18570 or WP_006347613.1.
- D-tartrate → H2O + Oxaloacetate in the cytosol. D(-)-tartrate dehydratase (EC 4.2.1.81), encoded by B7R87_RS22010.
- H2O + Oxaloacetate + Propanoyl-CoA → 2-Methylcitrate + CoA + H+ in the cytosol. 2-methylcitrate synthase (EC 2.3.3.5), no gene assigned.
- 2-Methylcitrate → Cis-2-Methylaconitate + H2O in the cytosol. 2-methylcitrate dehydratase (EC 4.2.1.79), encoded by B7R87_RS30250.
- Cis-2-Methylaconitate + H2O ⇌ Methylisocitrate in the cytosol. 2-methylisocitrate dehydratase (EC 4.2.1.99), no gene assigned.
- Formyl-CoA + Oxalate ⇌ Formate + Oxalyl-CoA in the cytosol. Formyl-CoA Transferase (EC 2.8.3.16), encoded by B7R87_RS29925 or WP_040916591.1.
- ATP + D-Galactose ⇌ ADP + Alpha-D-Galactose 1-phosphate + H+ in the cytosol. Galactokinase (EC 2.7.1.6), encoded by B7R87_RS05930.
- Hydroxypyruvate ⇌ 2-Hydroxy-3-oxopropanoate in the cytosol. Hydroxypyruvate isomerase (EC 5.3.1.22), encoded by B7R87_RS27910.
- 2-Hydroxy-3-oxopropanoate + H+ + NADH ⇌ (R)-Glycerate + NAD+ in the cytosol. Tartronate semialdehyde reductase (EC 1.1.1.60), encoded by B7R87_RS27905.
- H+ + Hydroxypyruvate + NADH → (R)-Glycerate + NAD+ in the cytosol. Hydroxypyruvate reductase (NADH) (EC 1.1.1.81), encoded by B7R87_RS24300.
- Myo-Inositol + NADP+ ⇌ H+ + NADPH + 2-Inosose in the cytosol. Ketoinositol reductase, encoded by B7R87_RS03005 or B7R87_RS21675.
- H2O + Lactose → D-Galactose + D-Glucose in the periplasm. B-galactosidase (EC 3.2.1.23), no gene assigned.
- H2O + L-Lactaldehyde + NAD+ → 2 H+ + L-Lactate + NADH in the cytosol. Lactaldehyde dehydrogenase (EC 1.2.1.22), encoded by B7R87_RS30595 or B7R87_RS18570 or WP_006347613.1 or B7R87_RS13010.
- H+ + L-Lactaldehyde + NADH ⇌ (S)-Propane-1,2-diol + NAD+ in the cytosol. Lacaldehyde reductase (S-propane-1,2-diol forming) (EC 1.1.1.77), no gene assigned.
- Maltopentaose + Phosphate ⇌ D-Glucose 1-phosphate + Maltotetraose in the cytosol. Maltodextrin phosphorylase (maltopentaose) (EC 2.4.1.1), no gene assigned.
- Maltotetraose → Maltosyltrehalose in the cytosol. Maltooligosyltrehalose synthase (maltotetraose), no gene assigned.
- H2O + Maltosyltrehalose → Maltose + Trehalose in the cytosol. Maltooligosyltrehalose trehalohydrolase (maltosyltrehalose), no gene assigned.
- Succinyl-CoA → (S)-Methylmalonyl-CoA in the cytosol. Methylmalonyl-CoA mutase, encoded by B7R87_RS28350.
- (R)-Methylmalonyl-CoA ⇌ (S)-Methylmalonyl-CoA in the cytosol. Methylmalonyl-CoA epimerase (EC 5.1.99.1), encoded by B7R87_RS28995 or mce.
- Succinyl-CoA → (R)-Methylmalonyl-CoA in the cytosol. Methylmalonyl-CoA mutase (EC 5.4.99.2), encoded by B7R87_RS28350 or (B7R87_RS20900 and B7R87_RS20600) or (scpA and B7R87_RS01890).
- 2-Phosphoglycolate + H2O → Glycolate + Phosphate in the cytosol. Phosphoglycolate phosphatase (EC 3.1.3.18), encoded by B7R87_RS19025 or B7R87_RS15155.
- Glycolate + Ubiquinone-8 → Glyoxylate + Ubiquinol-8 in the cytosol. Glycolate oxidase, encoded by B7R87_RS10450.
- Glycolate + Menaquinone 8 → Glyoxylate + Menaquinol 8 in the cytosol. Glycolate oxidase, encoded by B7R87_RS10450.
- 2-Demethylmenaquinone 8 + Glycolate → 2-Demethylmenaquinol 8 + Glyoxylate in the cytosol. Glycolate oxidase, encoded by B7R87_RS10450.
- D-Mannose 1-phosphate ⇌ D-Mannose 6-phosphate in the cytosol. Phosphomannomutase (EC 5.4.2.8), encoded by B7R87_RS21080 or glmM or B7R87_RS03590 or B7R87_RS10940.
- H2O + D-Mannose 6-phosphate → D-Mannose + Phosphate in the cytosol. Mannose 6-phosphate phosphatase, encoded by B7R87_RS05515.
- ATP + D-Mannose → ADP + H+ + D-Mannose 6-phosphate in the cytosol. Hexokinase (D-mannose:ATP) (EC 2.7.1.7), no gene assigned.
- Phosphate + Propanoyl-CoA → CoA + Propanoyl phosphate in the cytosol. Phosphate acetyltransferase (EC 2.3.1.8), no gene assigned.
- ADP + Propanoyl phosphate ⇌ ATP + Propionate (n-C3:0) in the cytosol. Propionate kinase (EC 2.7.2.15), encoded by B7R87_RS23540 or otsB.
- ATP + D-Ribose → ADP + H+ + Alpha-D-Ribose 5-phosphate in the cytosol. Ribokinase (EC 2.7.1.15), encoded by B7R87_RS27045 or rbsK or WP_078902369.1.
- UDPglucose ⇌ UDPgalactose in the cytosol. UDPglucose 4-epimerase (EC 5.1.3.2), encoded by B7R87_RS31375 or B7R87_RS28245 or WP_006346771.1 or WP_006347438.1 or WP_006347823.1 or galE or B7R87_RS14280.
- D-Xylose ⇌ D-Xylulose in the cytosol. Xylose isomerase (EC 5.3.1.5), encoded by xylA.
- ATP + D-Xylulose → ADP + H+ + D-Xylulose 5-phosphate in the cytosol. Xylulokinase (EC 2.7.1.17), encoded by WP_006345472.1.
- Gamma-glutamyl-gamma-butyraldehyde + H2O + NADP+ ⇌ Gamma-glutamyl-gamma aminobutyric acid + 2 H+ + NADPH in the cytosol. Gamma-glutamyl-gamma aminobutyric acid dehydrogenase (EC 1.2.1.-), encoded by WP_006347613.1.
- Gamma-glutamyl-gamma aminobutyric acid + H2O → 4-Aminobutanoate + L-Glutamate in the cytosol. Gamma-glutamyl-gamma-aminobutyric acid hydrolase (EC 3.5.1.94), no gene assigned.
- ATP + L-Glutamate + Putrescine → ADP + Gamma-glutamyl-putrescine + H+ + Phosphate in the cytosol. Gamma glutamyl putrescine synthase (EC 6.3.1.11), no gene assigned.
- Gamma-glutamyl-putrescine + H2O + O2 → Gamma-glutamyl-gamma-butyraldehyde + Hydrogen peroxide + Ammonium in the cytosol. Gamma glutamyl putrescine oxidase, encoded by B7R87_RS25000 or B7R87_RS13810.

Genes: B7R87_RS06630, B7R87_RS19485, B7R87_RS09470, WP_078902290.1, nagA, B7R87_RS30325, B7R87_RS13010, B7R87_RS29900, WP_078902424.1, B7R87_RS30595, B7R87_RS21040, B7R87_RS18570, WP_006347613.1, B7R87_RS11485, ddaH, B7R87_RS26935, WP_006345400.1, B7R87_RS30945, B7R87_RS25320, B7R87_RS20780, B7R87_RS15690, B7R87_RS10045, WP_078902156.1, B7R87_RS32365, B7R87_RS27160, rbsK, deoC, B7R87_RS22010, B7R87_RS29925, WP_040916591.1, nagB, B7R87_RS05930, B7R87_RS25000, B7R87_RS13810, B7R87_RS10450, B7R87_RS31945, glpK, B7R87_RS05065, B7R87_RS27910, B7R87_RS24300, B7R87_RS03005, B7R87_RS21675, manA, B7R87_RS30250, prpB, B7R87_RS28995, mce, B7R87_RS28350, B7R87_RS20900, B7R87_RS20600, scpA, B7R87_RS01890, B7R87_RS05515, treS, B7R87_RS33735, B7R87_RS30620, chcB, paaB, paaC, paaD, B7R87_RS16155, paaA, paaK, B7R87_RS19025, B7R87_RS15155, B7R87_RS02255, B7R87_RS21080, glmM, B7R87_RS03590, B7R87_RS10940, B7R87_RS23540, otsB, B7R87_RS27045, WP_078902369.1, B7R87_RS30665, B7R87_RS13550, B7R87_RS27905, B7R87_RS31375, B7R87_RS28245, WP_006346771.1, WP_006347438.1, WP_006347823.1, galE, B7R87_RS14280, B7R87_RS28630, xylA, WP_006345472.1